One subsystem of Path2Models BMID000000141448, a genome-scale metabolic model of Staphylococcus aureus subsp. aureus MSHR1132: 1 reaction and 1 gene.
The model assigns no subsystems; reactions are grouped by the KEGG pathway of their KEGG reaction, so a group may be only a fragment of its pathway. Arrows are two-way because the pipeline did not curate directions.

1. FMNH2:NAD+ oxidoreductase, EC 1.5.1.-, 1.5.1.29, 1.5.1.39, 1.5.1.41, 1.5.1.42
   2 H(+) + NADH(2-) + flavin mononucleotide <-> FMNH2 + NAD(+)  (intracellular)
   Genes: SAMSHR1132_RS01610

Subsystem: Biosynthesis of type II polyketide products